One subsystem of 568813.3 (emmamglass/PATHGENN), a genome-scale metabolic model of Streptococcus suis SC84: 16 reactions and 17 genes.
The model file names no subsystems; reactions are grouped by the subsystem or pathway that their identifiers have in BiGG, VMH, KEGG or MetaCyc, so a group may be only a fragment of its pathway.
Gene identifiers with a prefix, such as taa:NMY3_02534, appear to be sequence matches in KEGG and can belong to other species.

reaction | equation | compartment | EC | gene rule | PMID
L-erythro-4-Hydroxyglutamate:2-oxoglutarate aminotransferase | 2-Oxoglutarate + (2S,4R)-2-amino-4-hydroxypentanedioate <-> L-Glutamate + (2R)-2-hydroxy-4-oxopentanedioate | cytosol | 2.6.1.1, 2.6.1.23 | taa:NMY3_02534 | -
Amino-Acid N-Acetyltransferase | Acetyl-CoA + L-Glutamate -> N-Acetyl-L-glutamate + CoA + H+ | cytosol | 2.3.1.1 | chj:NCTC10426_00825 | -
ATP-L-glutamate 5-phosphotransferase | ATP + L-Glutamate <-> L-Glutamyl 5-phosphate + ADP | cytosol | 2.7.2.11 | ssb:SSUBM407_1305 | -
Glutamate-5-Semialdehyde Dehydrogenase, Glyoxysome | NADPH + H+ + L-Glutamyl 5-phosphate -> L-Glutamate5-semialdehyde + NADP + Phosphate | cytosol | 1.2.1.41 | ssb:SSUBM407_1304 | -
4-(Glutamylamino)butanoate amidohydrolase | gamma-Glutamyl-GABA + H2O <-> GABA + L-Glutamate | cytosol | 3.5.1.94 | eoh:ECO103_1462 | -
1-pyrroline-5-carboxylate reductase | L-Proline + NADP <-> 1-Pyrroline-5-carboxylate + NADPH + 2 H+ | cytosol | 1.5.1.2 | fpla:A4U99_07255 or ssb:SSUBM407_1303 | -
1-pyrroline-5-carboxylate reductase | NAD + L-Proline <-> NADH + 2 H+ + 1-Pyrroline-5-carboxylate | cytosol | 1.5.1.2 | fpla:A4U99_07255 or ssb:SSUBM407_1303 | -
HPROa | trans-4-Hydroxy-L-proline + NAD <-> NADH + 3-Hydroxy-L-1-pyrroline-5-carboxylate + 2 H+ | cytosol | 1.5.1.2 | fpla:A4U99_07255 or ssb:SSUBM407_1303 | -
L-hydroxyproline dehydrogenase (NADP) | NADP + trans-4-Hydroxy-L-proline <-> NADPH + 2 H+ + 3-Hydroxy-L-1-pyrroline-5-carboxylate | cytosol | 1.5.1.2 | fpla:A4U99_07255 or ssb:SSUBM407_1303 | -
4-Guanidinobutanamide amidohydrolase | 4-Guanidinobutanamide + H2O -> 4-Guanidinobutanoate + NH3 | cytosol | 3.5.1.4 | lagg:B0E33_10030 or ssb:SSUBM407_0274 or vei:Veis_0353 | -
Acetyl-Coa:Putrescine N-Acetyltransferase | Putrescine + Acetyl-CoA -> N-Acetylputrescine + CoA + H+ | cytosol | 2.3.1.57 | ssb:SSUBM407_0427 or ssu:SSU05_0372 | -
ARGININE-DEIMINASE-RXN | H2O + L-Arginine -> Citrulline + NH3 | cytosol | 3.5.3.6 | ssb:SSUBM407_1242 | -
Proline Racemase | L-Proline -> D-Proline | cytosol | 5.1.1.4 | hdi:HDIA_0807 | -
Carbamoyl-phosphate:L-ornithine carbamoyltransferase | Ornithine + Carbamoylphosphate -> Phosphate + H+ + Citrulline | cytosol | 2.1.3.3 | ssb:SSUBM407_1240 | -
Creatinine amidohydrolase | Creatinine + H2O <-> Creatine | cytosol | 3.5.2.10 | crs:FQB35_12790 | -
Urea-1-carboxylate amidohydrolase | Allophanate + H2O + 3 H+ -> 2 CO2 + 2 NH3 | cytosol | 3.5.1.54 | ndp:E2C04_14660 | -

Subsystem: Arginine and proline metabolism